Inositol phosphate metabolism in Lacticaseibacillus zeae DSM 20178 = KCTC 3804
Subsystem of Lactobacillus zeae DSM 20178 = KCTC 3804 (Tjmoutinho/Lactobacillus), a genome-scale metabolic model of Lacticaseibacillus zeae DSM 20178 = KCTC 3804. It holds 6 reactions and 7 genes.
The model file names no subsystems; reactions are grouped by the subsystem or pathway that their identifiers have in BiGG, VMH, KEGG or MetaCyc, so a group may be only a fragment of its pathway.

reaction | equation | compartment | EC | gene rule | PMID
rxn00881_c: 1D-myo-Inositol 1-phosphate phosphohydrolase | H2O + Inositol 1-phosphate → Phosphate + L-Inositol | cytosol | 3.1.3.25 | 1423816_._3_._peg_._407 | -
rxn02489_c: ATP:1D-myo-inositol-1,3,4,6-tetrakisphosphate 5-phosphotransferase | ATP + Inositol 1,3,4,6-tetrakisphosphate ⇌ ADP + Inositol 1,3,4,5,6-pentakisphosphate | cytosol | 2.7.1.140 | 1423816_._3_._peg_._2514 or 1423816_._3_._peg_._2685 or 1423816_._3_._peg_._2878 | -
rxn00882_c: 1D-myo-Inositol 4-phosphate phosphohydrolase | H2O + Inositol 4-phosphate → Phosphate + L-Inositol | cytosol | 3.1.3.25 | 1423816_._3_._peg_._407 | -
rxn02007_c: 2,4,6/3,5-Pentahydroxycyclohexanone hydro-lyase | 2-Inosose → H2O + DKDI | cytosol | 4.2.1.44 | 1423816_._3_._peg_._1813 | -
rxn12147_c: 3D-(3,5/4)-Trihydroxycyclohexane-1,2-dione acylhydrolase (decyclizing) | H2O + DKDI → H+ + 5-Deoxy glucuronic acid | cytosol | 3.7.1.-, 3.7.1.22 | 1423816_._3_._peg_._1816 | -
rxn12146_c: 5-Deoxy-glucuranate isomerase | 5-Deoxy glucuronic acid ⇌ DKH | cytosol | 5.3.1.- | 1423816_._3_._peg_._1818 | -